Serratia_liquefaciens_S45_bc45__testmultiplegenomes_RAST_fbamodel_SEED_model (TheMEMOLab/SalmonMicrobialGenomeAtlas_SMGA): Transport (part 1 of 3)
Organism: Serratia liquefaciens
204 reactions and 409 genes.
The model file names no subsystems; reactions are grouped by the subsystem or pathway that their identifiers have in BiGG, VMH, KEGG or MetaCyc, so a group may be only a fragment of its pathway.

1. Transport of dicarboxylates extracellular (rxn05561_c0), EC 2.A.56.-.-
   H+ [extracellular_0] + Fumarate [extracellular_0] <=> H+ [cytosol_0] + Fumarate [cytosol_0]
   Genes: Serratia_liquefaciens_S45_bc45__testmultiplegenomes.RAST.CDS.1769 or (Serratia_liquefaciens_S45_bc45__testmultiplegenomes.RAST.CDS.207 or Serratia_liquefaciens_S45_bc45__testmultiplegenomes.RAST.CDS.208) or Serratia_liquefaciens_S45_bc45__testmultiplegenomes.RAST.CDS.1044 or Serratia_liquefaciens_S45_bc45__testmultiplegenomes.RAST.CDS.1805 or Serratia_liquefaciens_S45_bc45__testmultiplegenomes.RAST.CDS.1585

2. nitrite transport in via proton symport reversible (rxn05625_c0)
   H+ [extracellular_0] + Nitrite [extracellular_0] <=> H+ [cytosol_0] + Nitrite [cytosol_0]
   Genes: Serratia_liquefaciens_S45_bc45__testmultiplegenomes.RAST.CDS.4101 or Serratia_liquefaciens_S45_bc45__testmultiplegenomes.RAST.CDS.4100

3. hydrogenase (ubiquinone-8: 2 protons) (periplasm) (rxn08734_c0), EC 1.18.99.1
   2 H+ [cytosol_0] + H2 [cytosol_0] + Ubiquinone-8 [cytosol_0] => 2 H+ [extracellular_0] + Ubiquinol-8 [cytosol_0]
   Genes: Serratia_liquefaciens_S45_bc45__testmultiplegenomes.RAST.CDS.4620 and Serratia_liquefaciens_S45_bc45__testmultiplegenomes.RAST.CDS.4621 and Serratia_liquefaciens_S45_bc45__testmultiplegenomes.RAST.CDS.4619 and (Serratia_liquefaciens_S45_bc45__testmultiplegenomes.RAST.CDS.4133 or Serratia_liquefaciens_S45_bc45__testmultiplegenomes.RAST.CDS.570) and Serratia_liquefaciens_S45_bc45__testmultiplegenomes.RAST.CDS.4618 and Serratia_liquefaciens_S45_bc45__testmultiplegenomes.RAST.CDS.4622 and Serratia_liquefaciens_S45_bc45__testmultiplegenomes.RAST.CDS.4617

4. pyruvate reversible transport via proton symport (rxn05469_c0)
   Pyruvate [extracellular_0] + H+ [extracellular_0] <=> Pyruvate [cytosol_0] + H+ [cytosol_0]
   Genes: Serratia_liquefaciens_S45_bc45__testmultiplegenomes.RAST.CDS.1347 or Serratia_liquefaciens_S45_bc45__testmultiplegenomes.RAST.CDS.1348 or Serratia_liquefaciens_S45_bc45__testmultiplegenomes.RAST.CDS.1349

5. salicin transport via PEP:Pyr PTS (rxn05647_c0)
   Phosphoenolpyruvate [cytosol_0] + Salicin [extracellular_0] <=> Pyruvate [cytosol_0] + Salicin-6P [cytosol_0]
   Genes: Serratia_liquefaciens_S45_bc45__testmultiplegenomes.RAST.CDS.3394 or Serratia_liquefaciens_S45_bc45__testmultiplegenomes.RAST.CDS.1356 or Serratia_liquefaciens_S45_bc45__testmultiplegenomes.RAST.CDS.1356

6. D-glucosamine transport via PEP:Pyr PTS (rxn05569_c0)
   Phosphoenolpyruvate [cytosol_0] + GLUM [extracellular_0] <=> Pyruvate [cytosol_0] + D-Glucosamine phosphate [cytosol_0]
   Genes: Serratia_liquefaciens_S45_bc45__testmultiplegenomes.RAST.CDS.3394

7. D-fructose transport via PEP:Pyr PTS (rxn05560_c0)
   Phosphoenolpyruvate [cytosol_0] + D-Fructose [extracellular_0] <=> Pyruvate [cytosol_0] + D-fructose-1-phosphate [cytosol_0]
   Genes: Serratia_liquefaciens_S45_bc45__testmultiplegenomes.RAST.CDS.3662 or Serratia_liquefaciens_S45_bc45__testmultiplegenomes.RAST.CDS.3394 or Serratia_liquefaciens_S45_bc45__testmultiplegenomes.RAST.CDS.3662 or Serratia_liquefaciens_S45_bc45__testmultiplegenomes.RAST.CDS.3664 or Serratia_liquefaciens_S45_bc45__testmultiplegenomes.RAST.CDS.3664

8. mannitol transport via PEP:Pyr PTS (rxn05617_c0)
   Phosphoenolpyruvate [cytosol_0] + D-Mannitol [extracellular_0] <=> Pyruvate [cytosol_0] + D-mannitol-1-phosphate [cytosol_0]
   Genes: Serratia_liquefaciens_S45_bc45__testmultiplegenomes.RAST.CDS.3394 or Serratia_liquefaciens_S45_bc45__testmultiplegenomes.RAST.CDS.1850 or Serratia_liquefaciens_S45_bc45__testmultiplegenomes.RAST.CDS.1850 or Serratia_liquefaciens_S45_bc45__testmultiplegenomes.RAST.CDS.1850

9. maltose transport via PEP:Pyr PTS (rxn05607_c0)
   Phosphoenolpyruvate [cytosol_0] + Maltose [extracellular_0] <=> Pyruvate [cytosol_0] + maltose-6-phosphate [cytosol_0]
   Genes: Serratia_liquefaciens_S45_bc45__testmultiplegenomes.RAST.CDS.2385 or Serratia_liquefaciens_S45_bc45__testmultiplegenomes.RAST.CDS.3394 or (Serratia_liquefaciens_S45_bc45__testmultiplegenomes.RAST.CDS.5096 or Serratia_liquefaciens_S45_bc45__testmultiplegenomes.RAST.CDS.4819) or (Serratia_liquefaciens_S45_bc45__testmultiplegenomes.RAST.CDS.4819 or Serratia_liquefaciens_S45_bc45__testmultiplegenomes.RAST.CDS.5096)

10. sucrose transport via PEP:Pyr PTS (rxn05655_c0)
   Phosphoenolpyruvate [cytosol_0] + Sucrose [extracellular_0] <=> Pyruvate [cytosol_0] + 6-Phosphosucrose [cytosol_0]
   Genes: Serratia_liquefaciens_S45_bc45__testmultiplegenomes.RAST.CDS.2710 or Serratia_liquefaciens_S45_bc45__testmultiplegenomes.RAST.CDS.2710 or Serratia_liquefaciens_S45_bc45__testmultiplegenomes.RAST.CDS.3394

11. Galactitol transport via PEP:Pyr PTS (rxn05567_c0)
   Phosphoenolpyruvate [cytosol_0] + Dulcose [extracellular_0] <=> Pyruvate [cytosol_0] + Galactitol 1-phosphate [cytosol_0]
   Genes: Serratia_liquefaciens_S45_bc45__testmultiplegenomes.RAST.CDS.3394

12. N-Acetyl-D-glucosamine transport via PEP:Pyr PTS (rxn05485_c0)
   Phosphoenolpyruvate [cytosol_0] + N-Acetyl-D-glucosamine [extracellular_0] <=> Pyruvate [cytosol_0] + N-Acetyl-D-glucosamine 6-phosphate [cytosol_0]
   Genes: Serratia_liquefaciens_S45_bc45__testmultiplegenomes.RAST.CDS.3394

13. arbutin transport via PEP:Pyr PTS (rxn05501_c0)
   Phosphoenolpyruvate [cytosol_0] + Ursin [extracellular_0] <=> Pyruvate [cytosol_0] + Arbutin-6P [cytosol_0]
   Genes: Serratia_liquefaciens_S45_bc45__testmultiplegenomes.RAST.CDS.1356 or Serratia_liquefaciens_S45_bc45__testmultiplegenomes.RAST.CDS.3394 or Serratia_liquefaciens_S45_bc45__testmultiplegenomes.RAST.CDS.1356

14. Fructose transport via PEP:Pyr PTS (f6p generating) (periplasm) (rxn08535_c0)
   Phosphoenolpyruvate [cytosol_0] + D-Fructose [extracellular_0] <=> Pyruvate [cytosol_0] + D-fructose-6-phosphate [cytosol_0]
   Genes: Serratia_liquefaciens_S45_bc45__testmultiplegenomes.RAST.CDS.2647 or Serratia_liquefaciens_S45_bc45__testmultiplegenomes.RAST.CDS.2648 or Serratia_liquefaciens_S45_bc45__testmultiplegenomes.RAST.CDS.2646

15. D-sorbitol transport via PEP:Pyr PTS (periplasm) (rxn09242_c0)
   Phosphoenolpyruvate [cytosol_0] + Sorbitol [extracellular_0] <=> Pyruvate [cytosol_0] + Sorbitol 6-phosphate [cytosol_0]
   Genes: Serratia_liquefaciens_S45_bc45__testmultiplegenomes.RAST.CDS.3256 or Serratia_liquefaciens_S45_bc45__testmultiplegenomes.RAST.CDS.3394 or Serratia_liquefaciens_S45_bc45__testmultiplegenomes.RAST.CDS.3255 or Serratia_liquefaciens_S45_bc45__testmultiplegenomes.RAST.CDS.3255 or Serratia_liquefaciens_S45_bc45__testmultiplegenomes.RAST.CDS.3254

16. D-mannose transport via PEP:Pyr PTS (rxn05610_c0)
   Phosphoenolpyruvate [cytosol_0] + D-Mannose [extracellular_0] <=> Pyruvate [cytosol_0] + D-mannose-6-phosphate [cytosol_0]
   Genes: Serratia_liquefaciens_S45_bc45__testmultiplegenomes.RAST.CDS.4186 or Serratia_liquefaciens_S45_bc45__testmultiplegenomes.RAST.CDS.3394 or (Serratia_liquefaciens_S45_bc45__testmultiplegenomes.RAST.CDS.2645 or Serratia_liquefaciens_S45_bc45__testmultiplegenomes.RAST.CDS.4188) or (Serratia_liquefaciens_S45_bc45__testmultiplegenomes.RAST.CDS.4188 or Serratia_liquefaciens_S45_bc45__testmultiplegenomes.RAST.CDS.2645) or Serratia_liquefaciens_S45_bc45__testmultiplegenomes.RAST.CDS.4187 or Serratia_liquefaciens_S45_bc45__testmultiplegenomes.RAST.CDS.2647 or Serratia_liquefaciens_S45_bc45__testmultiplegenomes.RAST.CDS.2648 or Serratia_liquefaciens_S45_bc45__testmultiplegenomes.RAST.CDS.2646

17. trehalose transport via PEP:Pyr PTS (rxn02005_c0)
   Phosphoenolpyruvate [cytosol_0] + TRHL [extracellular_0] <=> Pyruvate [cytosol_0] + Trehalose 6-phosphate [cytosol_0]
   Genes: Serratia_liquefaciens_S45_bc45__testmultiplegenomes.RAST.CDS.1443 or Serratia_liquefaciens_S45_bc45__testmultiplegenomes.RAST.CDS.1443 or Serratia_liquefaciens_S45_bc45__testmultiplegenomes.RAST.CDS.3394

18. cellobiose transport via PEP:Pyr PTS (rxn05518_c0)
   Phosphoenolpyruvate [cytosol_0] + CELB [extracellular_0] <=> Pyruvate [cytosol_0] + cellobiose 6-phoshate [cytosol_0]
   Genes: (Serratia_liquefaciens_S45_bc45__testmultiplegenomes.RAST.CDS.5330 or Serratia_liquefaciens_S45_bc45__testmultiplegenomes.RAST.CDS.2689) or Serratia_liquefaciens_S45_bc45__testmultiplegenomes.RAST.CDS.1356 or Serratia_liquefaciens_S45_bc45__testmultiplegenomes.RAST.CDS.1356 or (Serratia_liquefaciens_S45_bc45__testmultiplegenomes.RAST.CDS.2690 or Serratia_liquefaciens_S45_bc45__testmultiplegenomes.RAST.CDS.5327) or Serratia_liquefaciens_S45_bc45__testmultiplegenomes.RAST.CDS.2691

19. transport of chitobiose (rxn27342_c0)
   Phosphoenolpyruvate [cytosol_0] + Chitobiose [extracellular_0] <=> Pyruvate [cytosol_0] + 2-acetamido-2-deoxy-6-O-phosphonato-beta-D-glucopyranosyl-(1->4)-2-acetamido-2-deoxy-D-glucopyranose [cytosol_0]
   Genes: Serratia_liquefaciens_S45_bc45__testmultiplegenomes.RAST.CDS.1069 or Serratia_liquefaciens_S45_bc45__testmultiplegenomes.RAST.CDS.2266 or Serratia_liquefaciens_S45_bc45__testmultiplegenomes.RAST.CDS.1070

20. N-acetylmuramate transport via PEP:Pyr PTS (periplasm) (rxn08048_c0)
   Phosphoenolpyruvate [cytosol_0] + N-Acetylmuramate [extracellular_0] <=> Pyruvate [cytosol_0] + MurNAc 6-phosphate [cytosol_0]
   Genes: Serratia_liquefaciens_S45_bc45__testmultiplegenomes.RAST.CDS.3155 or Serratia_liquefaciens_S45_bc45__testmultiplegenomes.RAST.CDS.3155

21. NAD(P) transhydrogenase (periplasm) (rxn09295_c0), EC 1.6.1.1
   NADH [cytosol_0] + NADP [cytosol_0] + 2 H+ [extracellular_0] => NAD [cytosol_0] + NADPH [cytosol_0] + 2 H+ [cytosol_0]
   Genes: Serratia_liquefaciens_S45_bc45__testmultiplegenomes.RAST.CDS.4460 or Serratia_liquefaciens_S45_bc45__testmultiplegenomes.RAST.CDS.4461 or Serratia_liquefaciens_S45_bc45__testmultiplegenomes.RAST.CDS.4460 or Serratia_liquefaciens_S45_bc45__testmultiplegenomes.RAST.CDS.2083

22. Ammonia transport via diffusion (rxn05466_c0)
   NH3 [extracellular_0] <=> NH3 [cytosol_0]
   Genes: Serratia_liquefaciens_S45_bc45__testmultiplegenomes.RAST.CDS.796

23. phosphate transporting ATPase (rxn05145_c0), EC 3.6.3.27, 3.A.1.7.-, 7.3.2.1
   H2O [cytosol_0] + ATP [cytosol_0] + Phosphate [extracellular_0] => ADP [cytosol_0] + 2 Phosphate [cytosol_0] + H+ [cytosol_0]
   Genes: (Serratia_liquefaciens_S45_bc45__testmultiplegenomes.RAST.CDS.863 or Serratia_liquefaciens_S45_bc45__testmultiplegenomes.RAST.CDS.864 or Serratia_liquefaciens_S45_bc45__testmultiplegenomes.RAST.CDS.1923) or (Serratia_liquefaciens_S45_bc45__testmultiplegenomes.RAST.CDS.3288 or Serratia_liquefaciens_S45_bc45__testmultiplegenomes.RAST.CDS.1922) or (Serratia_liquefaciens_S45_bc45__testmultiplegenomes.RAST.CDS.1920 or Serratia_liquefaciens_S45_bc45__testmultiplegenomes.RAST.CDS.3291) or (Serratia_liquefaciens_S45_bc45__testmultiplegenomes.RAST.CDS.522 or Serratia_liquefaciens_S45_bc45__testmultiplegenomes.RAST.CDS.3) or (Serratia_liquefaciens_S45_bc45__testmultiplegenomes.RAST.CDS.3289 or Serratia_liquefaciens_S45_bc45__testmultiplegenomes.RAST.CDS.3290 or Serratia_liquefaciens_S45_bc45__testmultiplegenomes.RAST.CDS.1921)

24. acetate reversible transport via proton symport (rxn05488_c0), EC 2.A.1.13.-
   Acetate [extracellular_0] + H+ [extracellular_0] <=> Acetate [cytosol_0] + H+ [cytosol_0]
   Genes: Serratia_liquefaciens_S45_bc45__testmultiplegenomes.RAST.CDS.1223

25. NADH dehydrogenase (ubiquinone-8 & 3.5 protons) (rxn10122_c0), EC 1.6.5.3
   NADH [cytosol_0] + 4.5 H+ [cytosol_0] + Ubiquinone-8 [cytosol_0] => NAD [cytosol_0] + 3.5 H+ [extracellular_0] + Ubiquinol-8 [cytosol_0]
   Genes: Serratia_liquefaciens_S45_bc45__testmultiplegenomes.RAST.CDS.3563 and Serratia_liquefaciens_S45_bc45__testmultiplegenomes.RAST.CDS.3562 and Serratia_liquefaciens_S45_bc45__testmultiplegenomes.RAST.CDS.3567 and Serratia_liquefaciens_S45_bc45__testmultiplegenomes.RAST.CDS.3557 and Serratia_liquefaciens_S45_bc45__testmultiplegenomes.RAST.CDS.3558 and Serratia_liquefaciens_S45_bc45__testmultiplegenomes.RAST.CDS.3564 and Serratia_liquefaciens_S45_bc45__testmultiplegenomes.RAST.CDS.3561 and Serratia_liquefaciens_S45_bc45__testmultiplegenomes.RAST.CDS.3557 and Serratia_liquefaciens_S45_bc45__testmultiplegenomes.RAST.CDS.3560 and Serratia_liquefaciens_S45_bc45__testmultiplegenomes.RAST.CDS.3556 and Serratia_liquefaciens_S45_bc45__testmultiplegenomes.RAST.CDS.3566 and Serratia_liquefaciens_S45_bc45__testmultiplegenomes.RAST.CDS.3559 and Serratia_liquefaciens_S45_bc45__testmultiplegenomes.RAST.CDS.3555 and Serratia_liquefaciens_S45_bc45__testmultiplegenomes.RAST.CDS.3565

26. L-lactate reversible transport via proton symport (rxn05602_c0)
   H+ [extracellular_0] + L-Lactate [extracellular_0] <=> H+ [cytosol_0] + L-Lactate [cytosol_0]
   Genes: Serratia_liquefaciens_S45_bc45__testmultiplegenomes.RAST.CDS.2944

27. Inorganic phosphate transporter (rxn05312_c0), EC 2.A.20.-.-
   Phosphate [cytosol_0] + H+ [cytosol_0] => Phosphate [extracellular_0] + H+ [extracellular_0]
   Genes: Serratia_liquefaciens_S45_bc45__testmultiplegenomes.RAST.CDS.4490 or Serratia_liquefaciens_S45_bc45__testmultiplegenomes.RAST.CDS.2148 or Serratia_liquefaciens_S45_bc45__testmultiplegenomes.RAST.CDS.2147

28. Transport of a ketoglutarate extracellular (rxn05493_c0), EC 2.A.1.6.-
   2-Oxoglutarate [extracellular_0] + H+ [extracellular_0] <=> 2-Oxoglutarate [cytosol_0] + H+ [cytosol_0]
   Genes: Serratia_liquefaciens_S45_bc45__testmultiplegenomes.RAST.CDS.3063 or Serratia_liquefaciens_S45_bc45__testmultiplegenomes.RAST.CDS.1164

29. D glucose transport via PEP Pyr PTS (rxn05226_c0)
   D-Glucose [extracellular_0] + Phosphoenolpyruvate [cytosol_0] => Pyruvate [cytosol_0] + D-glucose-6-phosphate [cytosol_0]
   Genes: Serratia_liquefaciens_S45_bc45__testmultiplegenomes.RAST.CDS.3394 or (Serratia_liquefaciens_S45_bc45__testmultiplegenomes.RAST.CDS.4819 or Serratia_liquefaciens_S45_bc45__testmultiplegenomes.RAST.CDS.5096) or Serratia_liquefaciens_S45_bc45__testmultiplegenomes.RAST.CDS.3393 or Serratia_liquefaciens_S45_bc45__testmultiplegenomes.RAST.CDS.5259 or (Serratia_liquefaciens_S45_bc45__testmultiplegenomes.RAST.CDS.5329 or Serratia_liquefaciens_S45_bc45__testmultiplegenomes.RAST.CDS.4829) or Serratia_liquefaciens_S45_bc45__testmultiplegenomes.RAST.CDS.3395 or Serratia_liquefaciens_S45_bc45__testmultiplegenomes.RAST.CDS.5259 or (Serratia_liquefaciens_S45_bc45__testmultiplegenomes.RAST.CDS.4819 or Serratia_liquefaciens_S45_bc45__testmultiplegenomes.RAST.CDS.5096)

30. nitrate transport in via proton symport (rxn05627_c0)
   H+ [extracellular_0] + Nitrate [extracellular_0] => H+ [cytosol_0] + Nitrate [cytosol_0]
   Genes: Serratia_liquefaciens_S45_bc45__testmultiplegenomes.RAST.CDS.4101 or Serratia_liquefaciens_S45_bc45__testmultiplegenomes.RAST.CDS.4100

31. Nitrate reductase (Menaquinol-8) (periplasm) (rxn09003_c0)
   2 H+ [cytosol_0] + Nitrate [cytosol_0] + Menaquinol 8 [cytosol_0] => H2O [cytosol_0] + 2 H+ [extracellular_0] + Nitrite [cytosol_0] + Menaquinone 8 [cytosol_0]
   Genes: (Serratia_liquefaciens_S45_bc45__testmultiplegenomes.RAST.CDS.4119 and Serratia_liquefaciens_S45_bc45__testmultiplegenomes.RAST.CDS.4118 and Serratia_liquefaciens_S45_bc45__testmultiplegenomes.RAST.CDS.4117 and Serratia_liquefaciens_S45_bc45__testmultiplegenomes.RAST.CDS.4120) or Serratia_liquefaciens_S45_bc45__testmultiplegenomes.RAST.CDS.2260

32. Nitrate reductase (Ubiquinol-8) (periplasm) (rxn09001_c0), EC 1.7.99.4
   2 H+ [cytosol_0] + Nitrate [cytosol_0] + Ubiquinol-8 [cytosol_0] => H2O [cytosol_0] + 2 H+ [extracellular_0] + Nitrite [cytosol_0] + Ubiquinone-8 [cytosol_0]
   Genes: (Serratia_liquefaciens_S45_bc45__testmultiplegenomes.RAST.CDS.3352 and Serratia_liquefaciens_S45_bc45__testmultiplegenomes.RAST.CDS.3351) or (Serratia_liquefaciens_S45_bc45__testmultiplegenomes.RAST.CDS.4120 and Serratia_liquefaciens_S45_bc45__testmultiplegenomes.RAST.CDS.4117 and Serratia_liquefaciens_S45_bc45__testmultiplegenomes.RAST.CDS.4119 and Serratia_liquefaciens_S45_bc45__testmultiplegenomes.RAST.CDS.4118)

33. Nitrate reductase cytochrome-c type (2 protons translocated) (rxn14427_c0)
   3 H+ [extracellular_0] + Nitrate [cytosol_0] + Cytochrome-C-red [cytosol_0] => H2O [cytosol_0] + Nitrite [cytosol_0] + Cytochrome-C-ox [cytosol_0]
   Genes: Serratia_liquefaciens_S45_bc45__testmultiplegenomes.RAST.CDS.4118 or Serratia_liquefaciens_S45_bc45__testmultiplegenomes.RAST.CDS.2259 or Serratia_liquefaciens_S45_bc45__testmultiplegenomes.RAST.CDS.4119 or Serratia_liquefaciens_S45_bc45__testmultiplegenomes.RAST.CDS.3352 or Serratia_liquefaciens_S45_bc45__testmultiplegenomes.RAST.CDS.3351 or Serratia_liquefaciens_S45_bc45__testmultiplegenomes.RAST.CDS.4120 or Serratia_liquefaciens_S45_bc45__testmultiplegenomes.RAST.CDS.3350 or Serratia_liquefaciens_S45_bc45__testmultiplegenomes.RAST.CDS.4117 or Serratia_liquefaciens_S45_bc45__testmultiplegenomes.RAST.CDS.2260

34. phosphate transport inout via three Na plus symporter (rxn05313_c0), EC 2.A.58.-.-
   Phosphate [extracellular_0] + 3 Na+ [extracellular_0] => Phosphate [cytosol_0] + 3 Na+ [cytosol_0]
   Genes: Serratia_liquefaciens_S45_bc45__testmultiplegenomes.RAST.CDS.2369

35. O2 transport via diffusion (rxn05468_c0)
   O2 [extracellular_0] => O2 [cytosol_0]
   Genes: unknown gene

36. CO2 transporter via diffusion (rxn05467_c0)
   CO2 [extracellular_0] <=> CO2 [cytosol_0]
   Genes: unknown gene

37. Methane Transport (rxn10471_c0)
   Methane [extracellular_0] <=> Methane [cytosol_0]
   Genes: unknown gene

38. Proton sodium antiport (rxn05209_c0)
   2 H+ [cytosol_0] + Na+ [extracellular_0] <=> 2 H+ [extracellular_0] + Na+ [cytosol_0]
   Genes: Serratia_liquefaciens_S45_bc45__testmultiplegenomes.RAST.CDS.1953 or Serratia_liquefaciens_S45_bc45__testmultiplegenomes.RAST.CDS.3323 or (Serratia_liquefaciens_S45_bc45__testmultiplegenomes.RAST.CDS.1001 or Serratia_liquefaciens_S45_bc45__testmultiplegenomes.RAST.CDS.1908 or Serratia_liquefaciens_S45_bc45__testmultiplegenomes.RAST.CDS.4541) or (Serratia_liquefaciens_S45_bc45__testmultiplegenomes.RAST.CDS.4541 or Serratia_liquefaciens_S45_bc45__testmultiplegenomes.RAST.CDS.1001 or Serratia_liquefaciens_S45_bc45__testmultiplegenomes.RAST.CDS.1908) or Serratia_liquefaciens_S45_bc45__testmultiplegenomes.RAST.CDS.1751 or Serratia_liquefaciens_S45_bc45__testmultiplegenomes.RAST.CDS.1617 or (Serratia_liquefaciens_S45_bc45__testmultiplegenomes.RAST.CDS.1823 or Serratia_liquefaciens_S45_bc45__testmultiplegenomes.RAST.CDS.3197) or Serratia_liquefaciens_S45_bc45__testmultiplegenomes.RAST.CDS.1924 or Serratia_liquefaciens_S45_bc45__testmultiplegenomes.RAST.CDS.1218 or Serratia_liquefaciens_S45_bc45__testmultiplegenomes.RAST.CDS.3472 or Serratia_liquefaciens_S45_bc45__testmultiplegenomes.RAST.CDS.3469 or Serratia_liquefaciens_S45_bc45__testmultiplegenomes.RAST.CDS.3473 or (Serratia_liquefaciens_S45_bc45__testmultiplegenomes.RAST.CDS.3470 or Serratia_liquefaciens_S45_bc45__testmultiplegenomes.RAST.CDS.3471) or Serratia_liquefaciens_S45_bc45__testmultiplegenomes.RAST.CDS.1149 or Serratia_liquefaciens_S45_bc45__testmultiplegenomes.RAST.CDS.2374

39. hydrogen transport via diffusion (extracellular to periplasm) (rxn08691_c0)
   H2 [cytosol_0] <=> H2 [extracellular_0]
   Genes: unknown gene

40. H2Ot5 (rxn05319_c0)
   H2O [extracellular_0] <=> H2O [cytosol_0]
   Genes: Serratia_liquefaciens_S45_bc45__testmultiplegenomes.RAST.CDS.904

41. D galactose transport via ABC system (rxn05162_c0)
   H2O [cytosol_0] + ATP [cytosol_0] + Galactose [extracellular_0] => ADP [cytosol_0] + Phosphate [cytosol_0] + H+ [cytosol_0] + Galactose [cytosol_0]
   Genes: (Serratia_liquefaciens_S45_bc45__testmultiplegenomes.RAST.CDS.4680 or Serratia_liquefaciens_S45_bc45__testmultiplegenomes.RAST.CDS.223) or Serratia_liquefaciens_S45_bc45__testmultiplegenomes.RAST.CDS.222 or Serratia_liquefaciens_S45_bc45__testmultiplegenomes.RAST.CDS.221

42. L-methionine R-oxide transport via ABC system (rxn05614_c0)
   H2O [cytosol_0] + ATP [cytosol_0] + L-methionine R-oxide [extracellular_0] => ADP [cytosol_0] + Phosphate [cytosol_0] + H+ [cytosol_0] + L-methionine R-oxide [cytosol_0]
   Genes: (Serratia_liquefaciens_S45_bc45__testmultiplegenomes.RAST.CDS.424 or Serratia_liquefaciens_S45_bc45__testmultiplegenomes.RAST.CDS.3059) and (Serratia_liquefaciens_S45_bc45__testmultiplegenomes.RAST.CDS.55 or Serratia_liquefaciens_S45_bc45__testmultiplegenomes.RAST.CDS.56 or Serratia_liquefaciens_S45_bc45__testmultiplegenomes.RAST.CDS.425 or Serratia_liquefaciens_S45_bc45__testmultiplegenomes.RAST.CDS.5144 or Serratia_liquefaciens_S45_bc45__testmultiplegenomes.RAST.CDS.3058)

43. Lead (Pb+2) ABC transporter (rxn10344_c0)
   H2O [cytosol_0] + ATP [cytosol_0] + Pb [cytosol_0] => ADP [cytosol_0] + Phosphate [cytosol_0] + H+ [cytosol_0] + Pb [extracellular_0]
   Genes: Serratia_liquefaciens_S45_bc45__testmultiplegenomes.RAST.CDS.746 or Serratia_liquefaciens_S45_bc45__testmultiplegenomes.RAST.CDS.4429 or Serratia_liquefaciens_S45_bc45__testmultiplegenomes.RAST.CDS.5196 or Serratia_liquefaciens_S45_bc45__testmultiplegenomes.RAST.CDS.1708

44. glycine transport in/out via proton symport (rxn05582_c0), EC 2.A.3.1.-
   Glycine [extracellular_0] + H+ [extracellular_0] <=> Glycine [cytosol_0] + H+ [cytosol_0]
   Genes: Serratia_liquefaciens_S45_bc45__testmultiplegenomes.RAST.CDS.5371 or Serratia_liquefaciens_S45_bc45__testmultiplegenomes.RAST.CDS.4583

45. phosphate ABC transporter permease protein (rxn11268_c0)
   PPi [cytosol_0] + H+ [cytosol_0] => PPi [extracellular_0] + H+ [extracellular_0]
   Genes: Serratia_liquefaciens_S45_bc45__testmultiplegenomes.RAST.CDS.2147 or Serratia_liquefaciens_S45_bc45__testmultiplegenomes.RAST.CDS.4490 or Serratia_liquefaciens_S45_bc45__testmultiplegenomes.RAST.CDS.2148

46. Transport of putrescine extracellular (rxn05687_c0)
   H+ [extracellular_0] + Putrescine [extracellular_0] => H+ [cytosol_0] + Putrescine [cytosol_0]
   Genes: Serratia_liquefaciens_S45_bc45__testmultiplegenomes.RAST.CDS.3680 or (Serratia_liquefaciens_S45_bc45__testmultiplegenomes.RAST.CDS.1470 or Serratia_liquefaciens_S45_bc45__testmultiplegenomes.RAST.CDS.1471) or (Serratia_liquefaciens_S45_bc45__testmultiplegenomes.RAST.CDS.5053 or Serratia_liquefaciens_S45_bc45__testmultiplegenomes.RAST.CDS.5052)

47. putrescine/ornithine antiporter (periplasm) (rxn09214_c0)
   Ornithine [cytosol_0] + Putrescine [extracellular_0] <=> Ornithine [extracellular_0] + Putrescine [cytosol_0]
   Genes: Serratia_liquefaciens_S45_bc45__testmultiplegenomes.RAST.CDS.1470 or Serratia_liquefaciens_S45_bc45__testmultiplegenomes.RAST.CDS.1471

48. ornithine transport via ABC system (rxn05156_c0), EC 3.6.3.21
   H2O [cytosol_0] + ATP [cytosol_0] + Ornithine [extracellular_0] => ADP [cytosol_0] + Phosphate [cytosol_0] + Ornithine [cytosol_0] + H+ [cytosol_0]
   Genes: (Serratia_liquefaciens_S45_bc45__testmultiplegenomes.RAST.CDS.4676 or Serratia_liquefaciens_S45_bc45__testmultiplegenomes.RAST.CDS.3536) or (Serratia_liquefaciens_S45_bc45__testmultiplegenomes.RAST.CDS.3537 or Serratia_liquefaciens_S45_bc45__testmultiplegenomes.RAST.CDS.4675) or Serratia_liquefaciens_S45_bc45__testmultiplegenomes.RAST.CDS.3539 or (Serratia_liquefaciens_S45_bc45__testmultiplegenomes.RAST.CDS.4674 or Serratia_liquefaciens_S45_bc45__testmultiplegenomes.RAST.CDS.3538)

49. arginine/ornithine antiporter (periplasm) (rxn08153_c0)
   L-Arginine [extracellular_0] + Ornithine [cytosol_0] <=> L-Arginine [cytosol_0] + Ornithine [extracellular_0]
   Genes: Serratia_liquefaciens_S45_bc45__testmultiplegenomes.RAST.CDS.4457

50. ARGt2 (rxn05303_c0)
   L-Arginine [extracellular_0] + H+ [extracellular_0] <=> H+ [cytosol_0] + L-Arginine [cytosol_0]
   Genes: unknown gene

51. Cadmium translocating P type ATPase (rxn05516_c0), EC 3.6.3.3, 3.6.3.46, 3.A.3.-.-
   H2O [cytosol_0] + ATP [cytosol_0] + Cd2+ [cytosol_0] => ADP [cytosol_0] + Phosphate [cytosol_0] + H+ [cytosol_0] + Cd2+ [extracellular_0]
   Genes: Serratia_liquefaciens_S45_bc45__testmultiplegenomes.RAST.CDS.5196 or Serratia_liquefaciens_S45_bc45__testmultiplegenomes.RAST.CDS.1708 or Serratia_liquefaciens_S45_bc45__testmultiplegenomes.RAST.CDS.746 or Serratia_liquefaciens_S45_bc45__testmultiplegenomes.RAST.CDS.4429

52. cadminum transport out via antiport (rxn05517_c0)
   H+ [extracellular_0] + K+ [extracellular_0] + Cd2+ [cytosol_0] <=> H+ [cytosol_0] + K+ [cytosol_0] + Cd2+ [extracellular_0]
   Genes: Serratia_liquefaciens_S45_bc45__testmultiplegenomes.RAST.CDS.556

53. Cob(1)alamin transport via ABC system (periplasm) (rxn08192_c0), EC 3.6.3.33
   H2O [cytosol_0] + ATP [cytosol_0] + Cbl [extracellular_0] => ADP [cytosol_0] + Phosphate [cytosol_0] + H+ [cytosol_0] + Cbl [cytosol_0]
   Genes: (Serratia_liquefaciens_S45_bc45__testmultiplegenomes.RAST.CDS.2088 or Serratia_liquefaciens_S45_bc45__testmultiplegenomes.RAST.CDS.540) or Serratia_liquefaciens_S45_bc45__testmultiplegenomes.RAST.CDS.1118 or Serratia_liquefaciens_S45_bc45__testmultiplegenomes.RAST.CDS.4955 or Serratia_liquefaciens_S45_bc45__testmultiplegenomes.RAST.CDS.4953

54. ATP phosphohydrolase glycerol 3 phosphate importing (rxn05158_c0), EC 3.6.3.20, 7.6.2.j
   H2O [cytosol_0] + ATP [cytosol_0] + Glycerol-3-phosphate [extracellular_0] => ADP [cytosol_0] + Phosphate [cytosol_0] + H+ [cytosol_0] + Glycerol-3-phosphate [cytosol_0]
   Genes: Serratia_liquefaciens_S45_bc45__testmultiplegenomes.RAST.CDS.1675 or Serratia_liquefaciens_S45_bc45__testmultiplegenomes.RAST.CDS.1678 or Serratia_liquefaciens_S45_bc45__testmultiplegenomes.RAST.CDS.1676 or Serratia_liquefaciens_S45_bc45__testmultiplegenomes.RAST.CDS.1677

55. glycerol-3-phosphate transport in via proton symport (rxn05578_c0)
   H+ [extracellular_0] + Glycerol-3-phosphate [extracellular_0] <=> H+ [cytosol_0] + Glycerol-3-phosphate [cytosol_0]
   Genes: Serratia_liquefaciens_S45_bc45__testmultiplegenomes.RAST.CDS.1720

56. Glucose dehydrogenase (ubiquinone-8 as acceptor) (periplasm) (rxn08608_c0)
   H2O [cytosol_0] + D-Glucose [cytosol_0] + Ubiquinone-8 [extracellular_0] => H+ [cytosol_0] + GLCN [cytosol_0] + Ubiquinol-8 [extracellular_0]
   Genes: Serratia_liquefaciens_S45_bc45__testmultiplegenomes.RAST.CDS.155 or (Serratia_liquefaciens_S45_bc45__testmultiplegenomes.RAST.CDS.694 or Serratia_liquefaciens_S45_bc45__testmultiplegenomes.RAST.CDS.693 or Serratia_liquefaciens_S45_bc45__testmultiplegenomes.RAST.CDS.3903 or Serratia_liquefaciens_S45_bc45__testmultiplegenomes.RAST.CDS.3904)

57. D gluconate transport via proton symport reversible (rxn05571_c0)
   H+ [extracellular_0] + GLCN [extracellular_0] <=> H+ [cytosol_0] + GLCN [cytosol_0]
   Genes: Serratia_liquefaciens_S45_bc45__testmultiplegenomes.RAST.CDS.2191

58. Urea-ABC transport (rxn05157_c0)
   H2O [cytosol_0] + ATP [cytosol_0] + Urea [extracellular_0] => ADP [cytosol_0] + Phosphate [cytosol_0] + H+ [cytosol_0] + Urea [cytosol_0]
   Genes: Serratia_liquefaciens_S45_bc45__testmultiplegenomes.RAST.CDS.391 or Serratia_liquefaciens_S45_bc45__testmultiplegenomes.RAST.CDS.393 or Serratia_liquefaciens_S45_bc45__testmultiplegenomes.RAST.CDS.390 or Serratia_liquefaciens_S45_bc45__testmultiplegenomes.RAST.CDS.389 or Serratia_liquefaciens_S45_bc45__testmultiplegenomes.RAST.CDS.392

59. calcium transport in/out via proton antiporter (rxn05514_c0), EC 2.A.19.-.-
   Ca2+ [cytosol_0] + H+ [extracellular_0] <=> Ca2+ [extracellular_0] + H+ [cytosol_0]
   Genes: Serratia_liquefaciens_S45_bc45__testmultiplegenomes.RAST.CDS.2498 or Serratia_liquefaciens_S45_bc45__testmultiplegenomes.RAST.CDS.4079

60. L-arabinose transport via proton symport (rxn05500_c0)
   H+ [extracellular_0] + L-Arabinose [extracellular_0] <=> H+ [cytosol_0] + L-Arabinose [cytosol_0]
   Genes: Serratia_liquefaciens_S45_bc45__testmultiplegenomes.RAST.CDS.734

61. oligopeptide transporting ATPase (rxn05539_c0), EC 3.6.3.23, 3.A.1.5.-
   H2O [cytosol_0] + ATP [cytosol_0] + Cys-Gly [extracellular_0] => ADP [cytosol_0] + Phosphate [cytosol_0] + H+ [cytosol_0] + Cys-Gly [cytosol_0]
   Genes: Serratia_liquefaciens_S45_bc45__testmultiplegenomes.RAST.CDS.1782 or Serratia_liquefaciens_S45_bc45__testmultiplegenomes.RAST.CDS.1780 or Serratia_liquefaciens_S45_bc45__testmultiplegenomes.RAST.CDS.1784 or Serratia_liquefaciens_S45_bc45__testmultiplegenomes.RAST.CDS.1783 or Serratia_liquefaciens_S45_bc45__testmultiplegenomes.RAST.CDS.1781